One subsystem of Model Exported from COBRA Toolbox (emilpaulitz/PCM), a genome-scale metabolic model of an organism or community that the file does not name: 4 reactions and 6 genes.

1. D-glucose-6-phosphate:NADP+ 1-oxidoreductase, EC 1.1.1.49
   Nicotinamide adenine dinucleotide phosphate + D-Glucose 6-phosphate -> Nicotinamide adenine dinucleotide phosphate - reduced + 3 H+, proton + Glucono-delta-lactone-6-phosphate  (chloroplast)
   Genes: TAV2_LOCUS4086 or lcl_OU466857.2_prot_CAH2034032.1_620 or lcl_OU466857.2_prot_CAH2038482.1_3328 or lcl_OU466862.2_prot_CAH2072878.1_3006

2. 6-Phosphogluconolactonase, EC 3.1.1.31
   H2O, water + Glucono-delta-lactone-6-phosphate -> H+, proton + 6-Phospho-D-gluconate  (chloroplast)
   Genes: lcl_OU466858.1_prot_CAH2044327.1_675

3. 6PG dehydrogenase, EC 1.1.1.44
   Nicotinamide adenine dinucleotide + 6-Phospho-D-gluconate <-> Nicotinamide adenine dinucleotide - reduced + CO2, carbon dioxide + Ribulose 5-phosphate  (chloroplast)
   Genes: lcl_OU466858.1_prot_CAH2048302.1_3164

4. 6PG dehydrogenase, EC 1.1.1.44
   Nicotinamide adenine dinucleotide phosphate + 6-Phospho-D-gluconate <-> Nicotinamide adenine dinucleotide phosphate - reduced + CO2, carbon dioxide + Ribulose 5-phosphate  (chloroplast)
   Genes: lcl_OU466858.1_prot_CAH2048302.1_3164

Genes: TAV2_LOCUS4086, lcl_OU466857.2_prot_CAH2034032.1_620, lcl_OU466857.2_prot_CAH2038482.1_3328, lcl_OU466862.2_prot_CAH2072878.1_3006, lcl_OU466858.1_prot_CAH2048302.1_3164, lcl_OU466858.1_prot_CAH2044327.1_675

Subsystem: MetaCyc:pentose phosphate pathway (oxidative branch) I